One subsystem of AGORA2 Escherichia coli KTE211, a genome-scale metabolic model of Escherichia coli KTE211, version 2.01: 17 reactions and 31 genes.

1. 2-Hydroxybutyrate:NAD+ Oxidoreductase, EC 1.1.1.27
   2-Hydroxybutyrate + NAD+ <=> 2-Oxobutanoate + H+ + NADH  (cytosol)
   Genes: A15W_RS02490

2. 2-Oxobutanoate formate lyase, EC 2.3.1.54
   2-Oxobutanoate + CoA => Formate + Propanoyl-CoA  (cytosol)
   Genes: (A15W_RS16095 or A15W_RS04900 or A15W_RS00365) or A15W_RS04900

3. 2-Methylcitrate Synthase, EC 2.3.3.5
   H2O + Oxaloacetate + Propanoyl-CoA => 2-methylcitrate(3-) + CoA + H+  (cytosol)
   Genes: (WP_001285909.1 or A15W_RS18330) or A15W_RS22860

4. 2-methylcitrate dehydratase, EC 4.2.1.79
   2-methylcitrate(3-) => (Z)-but-2-ene-1,2,3-tricarboxylate + H2O  (cytosol)
   Genes: A15W_RS18325 or WP_001275883.1

5. 2-methylisocitrate dehydratase, EC 4.2.1.99
   (Z)-but-2-ene-1,2,3-tricarboxylate + H2O => (2S,3R)-3-hydroxybutane-1,2,3-tricarboxylate  (cytosol)

6. methylisocitrate lyase, EC 4.1.3.30
   (2S,3R)-3-hydroxybutane-1,2,3-tricarboxylate <=> Pyruvate + Succinate  (cytosol)
   Genes: WP_001128256.1 or A15W_RS18335

7. Malonyl CoA pyruvate carboxytransferase
   Malonyl-CoA + Pyruvate <=> Acetyl-CoA + Oxaloacetate  (cytosol)
   Genes: A15W_RS21530

8. S 2 Methyl 3 oxopropanoyl CoA pyruvate carboxyltransferase
   (S)-methylmalonyl-CoA(5-) + Pyruvate <=> Oxaloacetate + Propanoyl-CoA  (cytosol)
   Genes: A15W_RS21530

9. Propanoyl-CoA:acetyl-CoA C-acyltransferase
   choloyl-CoA(4-) + Propanoyl-CoA <=> 3alpha,7alpha,12alpha-trihydroxy-24-oxo-5beta-cholestan-26-oyl-CoA(4-) + CoA  (cytosol)
   Genes: WP_012896738.1 or A15W_RS18305

10. Phosphate acetyltransferase, EC 2.3.1.8
   phosphate + Propanoyl-CoA => CoA + Propanoyl phosphate  (cytosol)
   Genes: A15W_RS09120 or WP_000584522.1 or WP_000086709.1

11. Propionate kinase, EC 2.7.2.1
   ADP + Propanoyl phosphate <=> ATP + Propionate  (cytosol)
   Genes: (WP_000095707.1 or A15W_RS09125 or A15W_RS04895) or A15W_RS04895 or A15W_RS04895

12. Acetate Coenzyme A Ligase (ADP-Forming), EC 6.2.1.13
   ATP + CoA + Propionate => ADP + phosphate + Propanoyl-CoA  (cytosol)
   Genes: (WP_000078193.1 or A15W_RS22475) and (WP_000010263.1 or A15W_RS18320)

13. Acetyl Coenzyme A Synthase (Propionate), EC 6.2.1.17
   ATP + CoA + Propionate => AMP + Propanoyl-CoA + Diphosphate  (cytosol)
   Genes: WP_000010263.1 or A15W_RS18320

14. 3-Hydroxypropionate Dehydrogenase, EC 1.1.1.59
   3-hydroxypropionate + NAD+ <=> H+ + 3-oxopropanoate + NADH  (cytosol)
   Genes: A15W_RS12785

15. 3-Oxopropanoate:NADP+ oxidoreductase (decarboxylating, CoA-acetylating)
   CoA + 3-oxopropanoate + NADP+ <=> H+ + Malonyl-CoA + NADPH  (cytosol)
   Genes: A15W_RS03400 or WP_001289165.1 or WP_000799949.1

16. Acetoacetyl Coenzyme A:Acetate Coa-Transferase, EC 6.2.1.16
   Acetoacetate + ATP + CoA => Acetoacetyl-CoA + AMP + Diphosphate  (cytosol)
   Genes: (A15W_RS11675 or WP_001295492.1) and unknown gene

17. Methylmalonyl-CoA mutase, EC 5.4.99.2
   Succinyl-CoA <=> (R)-methylmalonyl-CoA(5-)  (cytosol)
   Genes: A15W_RS06425

Subsystem: Propanoate metabolism